Citrate cycle (TCA cycle) in Halomonas salipaludis
Subsystem of 2032625.0 (lanl/friendlyNets), a genome-scale metabolic model of Halomonas salipaludis. It holds 11 reactions and 16 genes.
The model file names no subsystems; reactions are grouped by the subsystem or pathway that their identifiers have in BiGG, VMH, KEGG or MetaCyc, so a group may be only a fragment of its pathway.

1. Pyruvate:carbon-dioxide ligase (ADP-forming), EC 6.4.1.1
   ATP + Pyruvate + H2CO3 => ADP + Phosphate + Oxaloacetate + H+  (cytosol)
   Genes: WP_095618916.1 or WP_095622852.1 or WP_095622853.1

2. acetyl-CoA:oxaloacetate C-acetyltransferase (thioester-hydrolysing), EC 2.3.3.1, 2.3.3.16, 2.3.3.3
   H2O + Acetyl-CoA + Oxaloacetate => CoA + H+ + Citrate  (cytosol)
   Genes: WP_095620050.1 or WP_095620901.1 or WP_095619772.1

3. citrate hydro-lyase (cis-aconitate-forming), EC 4.2.1.3, 4.2.1.4
   Citrate <=> H2O + cis-Aconitate  (cytosol)
   Genes: WP_095622397.1 or WP_095621402.1 or WP_095619038.1

4. isocitrate hydro-lyase (cis-aconitate-forming), EC 4.2.1.3
   Isocitrate <=> cis-Aconitate + H2O  (cytosol)
   Genes: WP_095622397.1 or WP_095621402.1 or WP_095619038.1

5. Succinate:CoA ligase (ADP-forming), EC 6.2.1.5
   ATP + CoA + Succinate => ADP + Phosphate + Succinyl-CoA  (cytosol)
   Genes: WP_095619765.1 and WP_095619766.1

6. succinyl-CoA:enzyme N6-(dihydrolipoyl)lysine S-succinyltransferase, EC 2.3.1.61
   Succinyl-CoA + Dihydrolipoamide <=> CoA + S-Succinyldihydrolipoamide  (cytosol)
   Genes: WP_095619768.1

7. 3-Carboxy-1-hydroxypropyl-ThPP:lipoamde, EC 1.2.4.2
   3-Carboxy-1-hydroxypropyl-ThPP + Lipoamide <=> S-Succinyldihydrolipoamide + TPP  (cytosol)
   Genes: WP_095619769.1

8. 2-Oxoglutarate:Thiamin diphosphate 2-oxidoreductase(decarboxylating, EC 1.2.4.2
   2-Oxoglutarate + TPP + H+ => CO2 + 3-Carboxy-1-hydroxypropyl-ThPP  (cytosol)
   Genes: WP_095619769.1

9. (S)-malate hydro-lyase (fumarate-forming), EC 4.2.1.2
   L-Malate <=> H2O + Fumarate  (cytosol)
   Genes: WP_095619272.1 or WP_095619002.1

10. Isocitrate:NADP+ oxidoreductase (decarboxylating), EC 1.1.1.42
   NADP + Isocitrate <=> NADPH + H+ + Oxalosuccinate  (cytosol)
   Genes: WP_095619708.1

11. oxalosuccinate carboxy-lyase (2-oxoglutarate-forming), EC 1.1.1.42, 4.1.1.-
   Oxalosuccinate + H+ => 2-Oxoglutarate + CO2  (cytosol)
   Genes: WP_095619708.1